AGORA2 Staphylococcus epidermidis VCU118: Purine catabolism
Organism: Staphylococcus epidermidis VCU118
13 reactions and 15 genes.

- 5-amino-1-(5-phospho-D-ribosyl)imidazole-4-carboxylate + proton → 5-amino-1-(5-phospho-D-ribosyl)imidazole + Carbon dioxide in the cytosol. 5aizc decarboxylase (EC 4.1.1.21), encoded by (SEVCU118_RS09720 and SEVCU118_RS09725) or SEVCU118_RS09725 or SEVCU118_RS09720. MetaNetX MNXR81638.
- 5-Hydroxyisourate + Water ⇌ 5-Hydroxy-2-oxo-4-ureido-2,5-dihydro-1H-imidazole-5-carboxylate + proton in the cytosol. 5-Hydroxyisourate amidohydrolase, encoded by WP_002486627.1 or SEVCU118_RS09355.
- Adenosine + Water → Adenine + D-ribose in the cytosol. adenosine hydrolase (EC 3.2.2.8), encoded by SEVCU118_RS09685. MetaNetX MNXR68287.
- 2-deoxyadenosine + hydrogenphosphate ⇌ 2-Deoxy-D-ribose 1-phosphate + Adenine in the cytosol. Purine-Nucleoside Phosphorylase (Deoxyadenosine) (EC 2.4.2.1), encoded by SEVCU118_RS05005 or WP_002447810.1. Rhea 27745; KEGG R02557; MetaNetX MNXR103344.
- Deoxyguanosine + hydrogenphosphate ⇌ 2-Deoxy-D-ribose 1-phosphate + Guanine in the cytosol. Purine-Nucleoside Phosphorylase (Deoxyguanosine) (EC 2.4.2.1, 2.4.2.4), encoded by SEVCU118_RS05005 or WP_002447810.1. Rhea 27741; KEGG R01969; MetaNetX MNXR103346.
- Deoxyinosine + hydrogenphosphate ⇌ 2-Deoxy-D-ribose 1-phosphate + Hypoxanthine in the cytosol. Purine-Nucleoside Phosphorylase (Deoxyinosine) (EC 2.4.2.1, 2.4.2.4), encoded by SEVCU118_RS05005 or WP_002447810.1. Rhea 27753; KEGG R02748; MetaNetX MNXR103348.
- Inosine + hydrogenphosphate ⇌ Hypoxanthine + alpha-D-Ribose 1-phosphate in the cytosol. Purine-Nucleoside Phosphorylase (Inosine) (EC 2.4.2.1, 2.4.2.15), encoded by SEVCU118_RS05005 or WP_002447810.1. Rhea 27649; KEGG R01863; MetaNetX MNXR103347.
- Nebularine + hydrogenphosphate ⇌ Purine + alpha-D-Ribose 1-phosphate in the cytosol. Purine nucleoside:orthophosphate ribosyltransferase, encoded by WP_002447810.1.
- Guanosine + hydrogenphosphate ⇌ Guanine + alpha-D-Ribose 1-phosphate in the cytosol. Purine-Nucleoside Phosphorylase (Guanosine) (EC 2.4.2.1, 2.4.2.15), encoded by SEVCU118_RS05005 or WP_002447810.1. Rhea 13236; KEGG R02147; MetaNetX MNXR103345.
- hydrogenphosphate + Urate-3-ribonucleoside ⇌ alpha-D-Ribose 1-phosphate + Urate in the cytosol. Urate-3-ribonucleoside:orthophosphate D-ribosyltransferase, encoded by WP_002487067.1 or SEVCU118_RS05015.
- allantoate + Water ⇌ (-)-Ureidoglycolate + Urea in the cytosol. Allantoate amidinohydrolase (EC 3.5.3.4), encoded by WP_002487140.1. MetaNetX MNXR665.
- 5-Phospho-alpha-D-ribose 1-diphosphate + Xanthine → Diphosphate + Xanthosine 5-phosphate in the cytosol. xanthine phosphoribosyltransferase (EC 2.4.2.22, 2.4.2.8), encoded by 904336.3.1544.peg. KEGG R02142; MetaNetX MNXR105243.
- Diphosphate + Xanthosine 5-phosphate ⇌ 5-Phospho-alpha-D-ribose 1-diphosphate + Xanthine in the cytosol. Xanthine phosphoribosyltransferase, reversible (EC 2.4.2.22, 2.4.2.8), encoded by (SEVCU118_RS05165 or WP_002458682.1) or (WP_002447704.1 or SEVCU118_RS04185). MetaNetX MNXR70076.